GCA_014931415.1 (dienerlab/2026_strain_course): myo-inositol biosynthesis
Organism: an organism or community that the file does not name
7 reactions and 1 gene.

1. 1D-myo-Inositol 1-phosphate phosphohydrolase, EC 3.1.3.25
   H2O + Inositol 1-phosphate → Phosphate + L-Inositol  (cytosol)
   Genes: CP063121_1_1778

2. 1D-myo-Inositol 4-phosphate phosphohydrolase, EC 3.1.3.25
   H2O + Inositol 4-phosphate → Phosphate + L-Inositol  (cytosol)
   Genes: CP063121_1_1778

3. 1D-myo-Inositol 3-phosphate phosphohydrolase, EC 3.1.3.25
   H2O + Inositol 3-phosphate → Phosphate + L-Inositol  (cytosol)
   Genes: CP063121_1_1778

4. myo-inositol-phosphate phosphohydrolase, EC 3.1.3.25
   H2O + myo-Inositol phosphate → Phosphate + L-Inositol  (cytosol)
   Genes: CP063121_1_1778

5. RXN-10953, EC 3.1.3.25
   H2O + L-myo-Inositol 5-phosphate → Phosphate + H+ + L-Inositol  (cytosol)
   Genes: CP063121_1_1778

6. RXN-10949, EC 3.1.3.25
   H2O + (1R,2R,3R,4R,5R,6S)-2,3,4,5,6-pentahydroxycyclohexyl phosphate → Phosphate + L-Inositol  (cytosol)
   Genes: CP063121_1_1778

7. myo-Inositol Synthesis, EC 3.1.3.25
   H2O + D-glucose-6-phosphate → Phosphate + L-Inositol  (cytosol)
   Genes: CP063121_1_1778